One subsystem of EMBL GEMs Clostridium scindens ATCC 35704, a genome-scale metabolic model of Clostridium scindens ATCC 35704: 6 reactions and 6 genes.
The model file names no subsystems; reactions are grouped by the subsystem or pathway that their identifiers have in BiGG, VMH, KEGG or MetaCyc, so a group may be only a fragment of its pathway.

- Acetyl-CoA + H2O + Oxaloacetate -> Citrate + Coenzyme A + H+ in the cytosol. Citrate synthase (EC 2.3.3.3), encoded by HDCHBGLK_RS14725 [WP_004606173_1] or WP_009248941.1.
- Citrate <-> Isocitrate in the cytosol. Aconitase (EC 4.2.1.3), encoded by HDCHBGLK_RS05010 [WP_009248372_1].
- Cis-Aconitate + H2O <-> Isocitrate in the cytosol. Aconitase (half-reaction B, Isocitrate hydro-lyase) (EC 4.2.1.3), encoded by HDCHBGLK_RS05010 [WP_009248372_1].
- Isocitrate + Nicotinamide adenine dinucleotide phosphate <-> 2-Oxoglutarate + CO2 + Nicotinamide adenine dinucleotide phosphate - reduced in the cytosol. Isocitrate dehydrogenase (NADP) (EC 1.1.1.42), encoded by HDCHBGLK_RS14735 [WP_004606171_1].
- Citrate <-> Cis-Aconitate + H2O in the cytosol. Aconitase (half-reaction A, Citrate hydro-lyase) (EC 4.2.1.3), encoded by HDCHBGLK_RS05010 [WP_009248372_1].
- Fumarate + H2O <-> L-Malate in the cytosol. Fumarase (EC 4.2.1.2), encoded by HDCHBGLK_RS06080 [WP_004607120_1] and HDCHBGLK_RS06085 [WP_004607121_1].

Genes: HDCHBGLK_RS05010, HDCHBGLK_RS14725, WP_009248941.1, HDCHBGLK_RS06080, HDCHBGLK_RS06085, HDCHBGLK_RS14735

Subsystem: Citric Acid Cycle